metaCycRxns (SysBioChalmers/RAVEN): brassinosteroid biosynthesis I
Organism: an organism or community that the file does not name
25 reactions.

- Campesterol => Campest-4-en-3beta-ol. 3-oxosteroid Delta5-Delta4-isomerase (EC 5.3.3.1), no gene assigned.
- Campest-4-en-3beta-ol + NAD => Campest-4-en-3-one + NADH + H+. 3beta-hydroxy-Delta5-steroid:NAD+ 3-oxidoreductase (EC 1.1.1.357), no gene assigned.
- Campest-4-en-3-one + NADPH + H+ => 5alpha-Campestan-3-one + NADP. Campest-4-en-3-one,NADPH:steroid 5alpha-reductase, no gene assigned.
- 5alpha-Campestan-3-one + A(H2) => an oxidized electron carrier + Campestanol. rxn07298, no gene assigned.
- an oxidized electron carrier + 6-Deoxoteasterone => 3-Dehydro-6-deoxoteasterone + A(H2). 6-Deoxoteasterone:brassinosteroid C3-oxidoreductase, no gene assigned.
- 3-Dehydro-6-deoxoteasterone + A(H2) => an oxidized electron carrier + 6-Deoxotyphasterol. rxn07305, no gene assigned.
- an oxidized electron carrier + Teasterone => 3-Dehydroteasterone + A(H2). Teasterone:brassinosteroid C3-oxidoreductase, no gene assigned.
- 3-Dehydroteasterone + A(H2) => an oxidized electron carrier + Typhasterol. rxn07301, no gene assigned.
- an oxidized electron carrier + 6alpha-Hydroxycampestanol => 6-Oxocampestanol + A(H2). rxn07300, no gene assigned.
- 6-Oxocampestanol + O2 + Red-NADPH-Hemoprotein-Reductases => Cathasterone + Flavin + H2O. 6-Oxocampestanol,NADPH:brassinosteroid C22alpha-hydroxylase, no gene assigned.
- Cathasterone + O2 + Red-NADPH-Hemoprotein-Reductases => Teasterone + Flavin + H2O. RXN-716, no gene assigned.
- Campestanol + A(H2) + O2 => an oxidized electron carrier + 6alpha-Hydroxycampestanol + H2O. RXN-713, no gene assigned.
- Typhasterol + O2 + Red-NADPH-Hemoprotein-Reductases => Castasterone + Flavin + H2O. RXN-719, no gene assigned.
- Castasterone + O2 + Red-NADPH-Hemoprotein-Reductases => Brassinolide + Flavin + H2O. RXN-720, no gene assigned.
- 6-Deoxotyphasterol + O2 + Red-NADPH-Hemoprotein-Reductases => 6-hydroxytyphasterol + Flavin + H2O. 6-Deoxotyphasterol:brassinosteroid C6-oxidase, no gene assigned. PMID 11402205.
- 6-hydroxytyphasterol + O2 + Red-NADPH-Hemoprotein-Reductases => Typhasterol + Flavin + 2 H2O. RXN-16171, no gene assigned.
- 6-Deoxotyphasterol + O2 + Red-NADPH-Hemoprotein-Reductases => 6-Deoxocastasterone + Flavin + H2O. rxn07306, no gene assigned.
- 6-Deoxocastasterone + O2 + Red-NADPH-Hemoprotein-Reductases => 6alpha-Hydroxy-castasterone + Flavin + H2O. 6-Deoxocastasterone:brassinosteroid C6-oxidase, no gene assigned.
- 6alpha-Hydroxy-castasterone + O2 + Red-NADPH-Hemoprotein-Reductases => Castasterone + Flavin + 2 H2O. rxn07284, no gene assigned.
- 3-Dehydro-6-deoxoteasterone + O2 + Red-NADPH-Hemoprotein-Reductases => 3-dehydro-6-hydroxyteasterone + Flavin + H2O. RXN-11535, no gene assigned.
- 3-dehydro-6-hydroxyteasterone + O2 + Red-NADPH-Hemoprotein-Reductases => 3-Dehydroteasterone + Flavin + 2 H2O. RXN-16173, no gene assigned.
- Campestanol + O2 + Red-NADPH-Hemoprotein-Reductases => 6-Deoxocathasterone + Flavin + H2O. Campesterol,NADPH:brassinosteroid C22alpha-hydroxylase, no gene assigned.
- 6-Deoxocathasterone + O2 + Red-NADPH-Hemoprotein-Reductases => 6-Deoxoteasterone + Flavin + H2O. 6-Deoxocathasterone:brassinosteroid C23alpha-hydroxylase, no gene assigned.
- 6-Deoxoteasterone + O2 + Red-NADPH-Hemoprotein-Reductases => 6-hydroxyteasterone + Flavin + H2O. RXN-11536, no gene assigned.
- 6-hydroxyteasterone + O2 + Red-NADPH-Hemoprotein-Reductases => Teasterone + Flavin + 2 H2O. RXN-16172, no gene assigned.